B_longum_NCC2705 (cumbof/muODE): dTDP-N-acetylthomosamine biosynthesis
Organism: an organism or community that the file does not name
3 reactions and 4 genes.

- Glucose-1-phosphate + TTP <-> PPi + dTDPglucose in the cytosol. dTTP:alpha-D-glucose-1-phosphate thymidylyltransferase (EC 2.7.7.24), encoded by NC_004307_2_949.
- dTDPglucose -> H2O + dTDP-4-oxo-6-deoxy-D-glucose in the cytosol. dTDPglucose 4,6-hydro-lyase (EC 4.2.1.46), encoded by NC_004307_2_1498 or NC_004307_2_951.
- Acetyl-CoA + dTDP-4-amino-4,6-dideoxy-D-galactose -> H+ + CoA + dTDP-4-acetamido-4,6-dideoxy-D-galactose in the cytosol. dTDP-4-amino-4,6-dideoxy-D-glucose acetyltransferase (EC 4.6.1.12), encoded by NC_004307_2_691.

Genes: NC_004307_2_949, NC_004307_2_1498, NC_004307_2_951, NC_004307_2_691